One subsystem of Path2Models BMID000000142680, a genome-scale metabolic model of Candidatus Kinetoplastibacterium blastocrithidii TCC012E: 1 reaction and 1 gene.
The model assigns no subsystems; reactions are grouped by the KEGG pathway of their KEGG reaction, so a group may be only a fragment of its pathway. Arrows are two-way because the pipeline did not curate directions.

reaction | equation | compartment | EC | gene rule | PMID
(1S,2R)-1-C-(indol-3-yl)glycerol 3-phosphate D-glyceraldehyde-3-phosphate-lyase | indole + D-glyceraldehyde 3-phosphate ⇌ (1S,2R)-1-C-(indol-3-yl)glycerol 3-phosphate(2-) | intracellular | 4.1.2.8, 4.2.1.20 | BCUE_0742 | -

Subsystem: Benzoxazinoid biosynthesis